Urea cycle in Enterococcus faecalis HH22
Subsystem of AGORA2 Enterococcus faecalis HH22, a genome-scale metabolic model of Enterococcus faecalis HH22, version 2.01. It holds 4 reactions and 1 gene.

- L-Glutamate 5-semialdehyde -> 1-Pyrroline-5-carboxylate + Water + proton in the cytosol. L-Glutamate 5-Semialdehyde Dehydratase (Spontaneous), no gene assigned.
- Carbamoyl phosphate + Ornithine <-> L-citrulline + proton + hydrogenphosphate in the cytosol. ornithine carbamoyltransferase (EC 2.1.3.3), encoded by 491075.3.2402_21.peg.
- proton + Ornithine -> Carbon dioxide + Putrescine in the cytosol. Ornithine Decarboxylase (EC 4.1.1.17), no gene assigned.
- S-Adenosylmethioninamine + Putrescine -> 5-Methylthioadenosine + proton + Spermidine in the cytosol. Spermidine Synthase (EC 2.5.1.16), no gene assigned.